Fatty acid synthesis in Oxalobacter formigenes HOxBLS
Subsystem of AGORA 1.03 Oxalobacter formigenes HOxBLS, a genome-scale metabolic model of Oxalobacter formigenes HOxBLS. It holds 114 reactions and 8 genes.

reaction | equation | compartment | EC | gene rule | PMID
3OAS2M3: 2-methylpropionyl-ACPmalonyl-[acyl-carrier-protein] C-acyltransferase (decarboxylating) | 2-methylpropionyl-ACP,isobutyryl-ACP + H+ + Malonyl-[acyl-carrier protein] => 4-methyl-3-oxo-pentanoyl-ACP + acyl carrier protein + CO2 | cytosol | - | 556268.6.peg.111 and 556268.6.peg.115 | -
3OAR4M5: 4-methyl-3-oxo-pentanoyl-ACPNADP+ oxidoreductase | 4-methyl-3-oxo-pentanoyl-ACP + H+ + NADPH <=> 4-methyl-3-hydroxy-pentanoyl-ACP + NADP+ | cytosol | - | 556268.6.peg.113 or 556268.6.peg.277 or 556268.6.peg.292 | -
3HAD4M5: 4-methyl-3-hydroxy-pentanoyl-ACP hydro-lyase | 4-methyl-3-hydroxy-pentanoyl-ACP => 4-methyl-trans-pent-2-enoyl-ACP + H2O | cytosol | - | 556268.6.peg.764 | -
EAR4M5x: 4-methyl-trans-pent-2-enoyl-ACPNAD+ oxidoreductase (A-specific) | 4-methyl-trans-pent-2-enoyl-ACP + H+ + NADH => 4-methyl-pentanoyl-ACP + NAD+ | cytosol | - | 556268.6.peg.1572 | -
3OAS4M5: 4-methyl-pentanoyl-ACPmalonyl-[acyl-carrier-protein] C-acyltransferase (decarboxylating) | 4-methyl-pentanoyl-ACP + H+ + Malonyl-[acyl-carrier protein] => 6-methyl-3-oxo-heptanoyl-ACP + acyl carrier protein + CO2 | cytosol | - | 556268.6.peg.111 and 556268.6.peg.115 | -
3OAR6M7: 6-methyl-3-oxo-heptanoyl-ACPNADP+ oxidoreductase | 6-methyl-3-oxo-heptanoyl-ACP + H+ + NADPH <=> 6-methyl-3-hydroxy-heptanoyl-ACP + NADP+ | cytosol | - | 556268.6.peg.113 or 556268.6.peg.277 or 556268.6.peg.292 | -
3HAD6M7: 6-methyl-3-hydroxy-heptanoyl-ACP hydro-lyase | 6-methyl-3-hydroxy-heptanoyl-ACP => 6-methyl-trans-hept-2-enoyl-ACP + H2O | cytosol | - | 556268.6.peg.764 | -
EAR6M7x: 6-methyl-trans-hept-2-enoyl-ACPNAD+ oxidoreductase (A-specific) | 6-methyl-trans-hept-2-enoyl-ACP + H+ + NADH => 6-methyl-heptanoyl-ACP + NAD+ | cytosol | - | 556268.6.peg.1572 | -
3OAS6M7: 6-methyl-heptanoyl-ACPmalonyl-[acyl-carrier-protein] C-acyltransferase (decarboxylating) | 6-methyl-heptanoyl-ACP + H+ + Malonyl-[acyl-carrier protein] => 8-methyl-3-oxo-nonanoyl-ACP + acyl carrier protein + CO2 | cytosol | - | 556268.6.peg.111 and 556268.6.peg.115 | -
3OAR8M9: 8-methyl-3-oxo-nonanoyl-ACPNADP+ oxidoreductase | 8-methyl-3-oxo-nonanoyl-ACP + H+ + NADPH <=> 8-methyl-3-hydroxy-nonanoyl-ACP + NADP+ | cytosol | - | 556268.6.peg.113 or 556268.6.peg.277 or 556268.6.peg.292 | -
3HAD8M9: 8-methyl-3-hydroxy-nonanoyl-ACP hydro-lyase | 8-methyl-3-hydroxy-nonanoyl-ACP => 8-methyl-trans-non-2-enoyl-ACP + H2O | cytosol | - | 556268.6.peg.764 | -
EAR8M9x: 8-methyl-trans-non-2-enoyl-ACPNAD+ oxidoreductase (A-specific) | 8-methyl-trans-non-2-enoyl-ACP + H+ + NADH => 8-methyl-nonanoyl-ACP + NAD+ | cytosol | - | 556268.6.peg.1572 | -
3OAS8M9: 8-methyl-nonanoyl-ACPmalonyl-[acyl-carrier-protein] C-acyltransferase (decarboxylating) | 8-methyl-nonanoyl-ACP + H+ + Malonyl-[acyl-carrier protein] => 10-methyl-3-oxo-undecanoyl-ACP + acyl carrier protein + CO2 | cytosol | - | 556268.6.peg.111 and 556268.6.peg.115 | -
3OAR10M11: 10-methyl-3-oxo-undecanoyl-ACPNADP+ oxidoreductase | 10-methyl-3-oxo-undecanoyl-ACP + H+ + NADPH <=> 10-methyl-3-hydroxy-undecanoyl-ACP + NADP+ | cytosol | - | 556268.6.peg.113 or 556268.6.peg.277 or 556268.6.peg.292 | -
3HAD10M11: 10-methyl-3-hydroxy-undecanoyl-ACP hydro-lyase | 10-methyl-3-hydroxy-undecanoyl-ACP => 10-methyl-trans-undec-2-enoyl-ACP + H2O | cytosol | - | 556268.6.peg.764 | -
EAR10M11x: 10-methyl-trans-undec-2-enoyl-ACPNAD+ oxidoreductase (A-specific) | 10-methyl-trans-undec-2-enoyl-ACP + H+ + NADH => 10-methyl-undecanoyl-ACP + NAD+ | cytosol | - | 556268.6.peg.1572 | -
3OAS10M11: 10-methyl-undecanoyl-ACPmalonyl-[acyl-carrier-protein] C-acyltransferase (decarboxylating) | 10-methyl-undecanoyl-ACP + H+ + Malonyl-[acyl-carrier protein] => 12-methyl-3-oxo-tridecanoyl-ACP + acyl carrier protein + CO2 | cytosol | - | 556268.6.peg.111 and 556268.6.peg.115 | -
3OAR12M13: 12-methyl-3-oxo-tridecanoyl-ACPNADP+ oxidoreductase | 12-methyl-3-oxo-tridecanoyl-ACP + H+ + NADPH <=> 12-methyl-3-hydroxy-tridecanoyl-ACP + NADP+ | cytosol | - | 556268.6.peg.113 or 556268.6.peg.277 or 556268.6.peg.292 | -
3HAD12M13: 12-methyl-3-hydroxy-tridecanoyl-ACP hydro-lyase | 12-methyl-3-hydroxy-tridecanoyl-ACP => 12-methyl-trans-tridec-2-enoyl-ACP + H2O | cytosol | - | 556268.6.peg.764 | -
EAR12M13x: 12-methyl-trans-tridec-2-enoyl-ACPNAD+ oxidoreductase (A-specific) | 12-methyl-trans-tridec-2-enoyl-ACP + H+ + NADH => 12-methyl-tridecanoyl-ACP + NAD+ | cytosol | - | 556268.6.peg.1572 | -
3OAS12M13: 12-methyl-tridecanoyl-ACPmalonyl-[acyl-carrier-protein] C-acyltransferase (decarboxylating) | 12-methyl-tridecanoyl-ACP + H+ + Malonyl-[acyl-carrier protein] => 14-methyl-3-oxo-pentadecanoyl-ACP + acyl carrier protein + CO2 | cytosol | - | 556268.6.peg.111 and 556268.6.peg.115 | -
3OAR14M15: 14-methyl-3-oxo-pentadecanoyl-ACPNADP+ oxidoreductase | 14-methyl-3-oxo-pentadecanoyl-ACP + H+ + NADPH <=> 14-methyl-3-hydroxy-pentadecanoyl-ACP + NADP+ | cytosol | - | 556268.6.peg.113 or 556268.6.peg.277 or 556268.6.peg.292 | -
3HAD14M15: 14-methyl-3-hydroxy-pentadecanoyl-ACP hydro-lyase | 14-methyl-3-hydroxy-pentadecanoyl-ACP => 14-methyl-trans-pentadec-2-enoyl-ACP + H2O | cytosol | - | 556268.6.peg.764 | -
EAR14M15x: 14-methyl-trans-pentadec-2-enoyl-ACPNAD+ oxidoreductase (A-specific) | 14-methyl-trans-pentadec-2-enoyl-ACP + H+ + NADH => 14-methyl-pentadecanoyl-ACP + NAD+ | cytosol | - | 556268.6.peg.1572 | -
3OAS3M4: 3-methylbutanoyl-ACPmalonyl-[acyl-carrier-protein] C-acyltransferase (decarboxylating) | 3-methylbutanoyl-ACP,isovaleryl-ACP + H+ + Malonyl-[acyl-carrier protein] => 5-methyl-3-oxo-hexanoyl-ACP + acyl carrier protein + CO2 | cytosol | - | 556268.6.peg.111 and 556268.6.peg.115 | -
3OAR5M6: 5-methyl-3-oxo-hexanoyl-ACPNADP+ oxidoreductase | 5-methyl-3-oxo-hexanoyl-ACP + H+ + NADPH <=> 5-methyl-3-hydroxy-hexanoyl-ACP + NADP+ | cytosol | - | 556268.6.peg.113 or 556268.6.peg.277 or 556268.6.peg.292 | -
3HAD5M6: 5-methyl-3-hydroxy-hexanoyl-ACP hydro-lyase | 5-methyl-3-hydroxy-hexanoyl-ACP => 5-methyl-trans-hex-2-enoyl-ACP + H2O | cytosol | - | 556268.6.peg.764 | -
EAR5M6x: 5-methyl-trans-hex-2-enoyl-ACPNAD+ oxidoreductase (A-specific) | 5-methyl-trans-hex-2-enoyl-ACP + H+ + NADH => 5-methyl-hexanoyl-ACP + NAD+ | cytosol | - | 556268.6.peg.1572 | -
3OAS5M6: 5-methyl-hexanoyl-ACPmalonyl-[acyl-carrier-protein] C-acyltransferase (decarboxylating) | 5-methyl-hexanoyl-ACP + H+ + Malonyl-[acyl-carrier protein] => 7-methyl-3-oxo-octanoyl-ACP + acyl carrier protein + CO2 | cytosol | - | 556268.6.peg.111 and 556268.6.peg.115 | -
3OAR7M8: 7-methyl-3-oxo-octanoyl-ACPNADP+ oxidoreductase | 7-methyl-3-oxo-octanoyl-ACP + H+ + NADPH <=> 7-methyl-3-hydroxy-octanoyl-ACP + NADP+ | cytosol | - | 556268.6.peg.113 or 556268.6.peg.277 or 556268.6.peg.292 | -
3HAD7M8: 7-methyl-3-hydroxy-octanoyl-ACP hydro-lyase | 7-methyl-3-hydroxy-octanoyl-ACP => 7-methyl-trans-oct-2-enoyl-ACP + H2O | cytosol | - | 556268.6.peg.764 | -
EAR7M8x: 7-methyl-trans-oct-2-enoyl-ACPNAD+ oxidoreductase (A-specific) | 7-methyl-trans-oct-2-enoyl-ACP + H+ + NADH => 7-methyl-octanoyl-ACP + NAD+ | cytosol | - | 556268.6.peg.1572 | -
3OAS7M8: 7-methyl-octanoyl-ACPmalonyl-[acyl-carrier-protein] C-acyltransferase (decarboxylating) | 7-methyl-octanoyl-ACP + H+ + Malonyl-[acyl-carrier protein] => 9-methyl-3-oxo-decanoyl-ACP + acyl carrier protein + CO2 | cytosol | - | 556268.6.peg.111 and 556268.6.peg.115 | -
3OAR9M10: 9-methyl-3-oxo-decanoyl-ACPNADP+ oxidoreductase | 9-methyl-3-oxo-decanoyl-ACP + H+ + NADPH <=> 9-methyl-3-hydroxy-decanoyl-ACP + NADP+ | cytosol | - | 556268.6.peg.113 or 556268.6.peg.277 or 556268.6.peg.292 | -
3HAD9M10: 9-methyl-3-hydroxy-decanoyl-ACP hydro-lyase | 9-methyl-3-hydroxy-decanoyl-ACP => 9-methyl-trans-dec-2-enoyl-ACP + H2O | cytosol | - | 556268.6.peg.764 | -
EAR9M10x: 9-methyl-trans-dec-2-enoyl-ACPNAD+ oxidoreductase (A-specific) | 9-methyl-trans-dec-2-enoyl-ACP + H+ + NADH => 9-methyl-decanoyl-ACP + NAD+ | cytosol | - | 556268.6.peg.1572 | -
3OAS9M10: 9-methyl-decanoyl-ACPmalonyl-[acyl-carrier-protein] C-acyltransferase (decarboxylating) | 9-methyl-decanoyl-ACP + H+ + Malonyl-[acyl-carrier protein] => 11-methyl-3-oxo-dodecanoyl-ACP + acyl carrier protein + CO2 | cytosol | - | 556268.6.peg.111 and 556268.6.peg.115 | -
3OAR11M12: 11-methyl-3-oxo-dodecanoyl-ACPNADP+ oxidoreductase | 11-methyl-3-oxo-dodecanoyl-ACP + H+ + NADPH <=> 11-methyl-3-hydroxy-dodecanoyl-ACP + NADP+ | cytosol | - | 556268.6.peg.113 or 556268.6.peg.277 or 556268.6.peg.292 | -
3HAD11M12: 11-methyl-3-hydroxy-dodecanoyl-ACP hydro-lyase | 11-methyl-3-hydroxy-dodecanoyl-ACP => 11-methyl-trans-dodec-2-enoyl-ACP + H2O | cytosol | - | 556268.6.peg.764 | -
EAR11M12x: 11-methyl-trans-dodec-2-enoyl-ACPNAD+ oxidoreductase (A-specific) | 11-methyl-trans-dodec-2-enoyl-ACP + H+ + NADH => 11-methyl-dodecanoyl-ACP + NAD+ | cytosol | - | 556268.6.peg.1572 | -
3OAS11M12: 11-methyl-dodecanoyl-ACPmalonyl-[acyl-carrier-protein] C-acyltransferase (decarboxylating) | 11-methyl-dodecanoyl-ACP + H+ + Malonyl-[acyl-carrier protein] => 13-methyl-3-oxo-tetra-decanoyl-ACP + acyl carrier protein + CO2 | cytosol | - | 556268.6.peg.111 and 556268.6.peg.115 | -
3OAR13M14: 13-methyl-3-oxo-tetra-decanoyl-ACPNADP+ oxidoreductase | 13-methyl-3-oxo-tetra-decanoyl-ACP + H+ + NADPH <=> 13-methyl-3-hydroxy-tetra-decanoyl-ACP + NADP+ | cytosol | - | 556268.6.peg.113 or 556268.6.peg.277 or 556268.6.peg.292 | -
3HAD13M14: 13-methyl-3-hydroxy-tetra-decanoyl-ACP hydro-lyase | 13-methyl-3-hydroxy-tetra-decanoyl-ACP => 13-methyl-trans-tetra-dec-2-enoyl-ACP + H2O | cytosol | - | 556268.6.peg.764 | -
EAR13M14x: 13-methyl-trans-tetra-dec-2-enoyl-ACPNAD+ oxidoreductase (A-specific) | 13-methyl-trans-tetra-dec-2-enoyl-ACP + H+ + NADH => 13-methyl-tetra-decanoyl-ACP + NAD+ | cytosol | - | 556268.6.peg.1572 | -
3OAS13M14: 13-methyl-tetra-decanoyl-ACPmalonyl-[acyl-carrier-protein] C-acyltransferase (decarboxylating) | 13-methyl-tetra-decanoyl-ACP + H+ + Malonyl-[acyl-carrier protein] => 15-methyl-3-oxo-hexa-decanoyl-ACP + acyl carrier protein + CO2 | cytosol | - | 556268.6.peg.111 and 556268.6.peg.115 | -
3OAR15M16: 15-methyl-3-oxo-hexa-decanoyl-ACPNADP+ oxidoreductase | 15-methyl-3-oxo-hexa-decanoyl-ACP + H+ + NADPH <=> 15-methyl-3-hydroxy-hexa-decanoyl-ACP + NADP+ | cytosol | - | 556268.6.peg.113 or 556268.6.peg.277 or 556268.6.peg.292 | -
3HAD15M16: 15-methyl-3-hydroxy-hexa-decanoyl-ACP hydro-lyase | 15-methyl-3-hydroxy-hexa-decanoyl-ACP => 15-methyl-trans-hexa-dec-2-enoyl-ACP + H2O | cytosol | - | 556268.6.peg.764 | -
EAR15M16x: 15-methyl-trans-hexa-dec-2-enoyl-ACPNAD+ oxidoreductase (A-specific) | 15-methyl-trans-hexa-dec-2-enoyl-ACP + H+ + NADH => 15-methyl-hexa-decanoyl-ACP + NAD+ | cytosol | - | 556268.6.peg.1572 | -
3OAS4M3O6: 4-methyl-3-oxo-hexanoyl-ACPmalonyl-[acyl-carrier-protein] C-acyltransferase (decarboxylating) | 2-methylbutanoyl-ACP,2-methylbutyryl-ACP + H+ + Malonyl-[acyl-carrier protein] => 4-methyl-3-oxo-hexanoyl-ACP + acyl carrier protein + CO2 | cytosol | - | 556268.6.peg.111 and 556268.6.peg.115 | -
3OAR4M6: 4-methyl-3-oxo-hexanoyl-ACPNADP+ oxidoreductase | 4-methyl-3-oxo-hexanoyl-ACP + H+ + NADPH <=> 4-methyl-3-hydroxy-hexanoyl-ACP + NADP+ | cytosol | - | 556268.6.peg.113 or 556268.6.peg.277 or 556268.6.peg.292 | -
3HAD4M6: 4-methyl-3-hydroxy-hexanoyl-ACP hydro-lyase | 4-methyl-3-hydroxy-hexanoyl-ACP => 4-methyl-trans-hex-2-enoyl-ACP + H2O | cytosol | - | 556268.6.peg.764 | -
EAR4M6x: 4-methyl-trans-hex-2-enoyl-ACPNAD+ oxidoreductase (A-specific) | 4-methyl-trans-hex-2-enoyl-ACP + H+ + NADH => 4-methyl-hexanoyl-ACP + NAD+ | cytosol | - | 556268.6.peg.1572 | -
3OAS4M6: 4-methyl-hexanoyl-ACPmalonyl-[acyl-carrier-protein] C-acyltransferase (decarboxylating) | 4-methyl-hexanoyl-ACP + H+ + Malonyl-[acyl-carrier protein] => 6-methyl-3-oxo-octanoyl-ACP + acyl carrier protein + CO2 | cytosol | - | 556268.6.peg.111 and 556268.6.peg.115 | -
3OAR6M8: 6-methyl-3-oxo-octanoyl-ACPNADP+ oxidoreductase | 6-methyl-3-oxo-octanoyl-ACP + H+ + NADPH <=> 6-methyl-3-hydroxy-octanoyl-ACP + NADP+ | cytosol | - | 556268.6.peg.113 or 556268.6.peg.277 or 556268.6.peg.292 | -
3HAD6M8: 6-methyl-3-hydroxy-octanoyl-ACP hydro-lyase | 6-methyl-3-hydroxy-octanoyl-ACP => 6-methyl-trans-oct-2-enoyl-ACP + H2O | cytosol | - | 556268.6.peg.764 | -
EAR6M8x: 6-methyl-trans-oct-2-enoyl-ACPNAD+ oxidoreductase (A-specific) | 6-methyl-trans-oct-2-enoyl-ACP + H+ + NADH => 6-methyl-octanoyl-ACP + NAD+ | cytosol | - | 556268.6.peg.1572 | -
3OAS6M8: 6-methyl-octanoyl-ACPmalonyl-[acyl-carrier-protein] C-acyltransferase (decarboxylating) | 6-methyl-octanoyl-ACP + H+ + Malonyl-[acyl-carrier protein] => 8-methyl-3-oxo-decanoyl-ACP + acyl carrier protein + CO2 | cytosol | - | 556268.6.peg.111 and 556268.6.peg.115 | -
3OAR8M10: 8-methyl-3-oxo-decanoyl-ACPNADP+ oxidoreductase | 8-methyl-3-oxo-decanoyl-ACP + H+ + NADPH <=> 8-methyl-3-hydroxy-decanoyl-ACP + NADP+ | cytosol | - | 556268.6.peg.113 or 556268.6.peg.277 or 556268.6.peg.292 | -
3HAD8M10: 8-methyl-3-hydroxy-decanoyl-ACP hydro-lyase | 8-methyl-3-hydroxy-decanoyl-ACP => 8-methyl-trans-dec-2-enoyl-ACP + H2O | cytosol | - | 556268.6.peg.764 | -
EAR8M10x: 8-methyl-trans-dec-2-enoyl-ACPNAD+ oxidoreductase (A-specific) | 8-methyl-trans-dec-2-enoyl-ACP + H+ + NADH => 8-methyl-decanoyl-ACP + NAD+ | cytosol | - | 556268.6.peg.1572 | -
3OAS8M10: 8-methyl-decanoyl-ACPmalonyl-[acyl-carrier-protein] C-acyltransferase (decarboxylating) | 8-methyl-decanoyl-ACP + H+ + Malonyl-[acyl-carrier protein] => 10-methyl-3-oxo-dodecanoyl-ACP + acyl carrier protein + CO2 | cytosol | - | 556268.6.peg.111 and 556268.6.peg.115 | -
3OAR10M12: 10-methyl-3-oxo-dodecanoyl-ACPNADP+ oxidoreductase | 10-methyl-3-oxo-dodecanoyl-ACP + H+ + NADPH <=> 10-methyl-3-hydroxy-dodecanoyl-ACP + NADP+ | cytosol | - | 556268.6.peg.113 or 556268.6.peg.277 or 556268.6.peg.292 | -
3HAD10M12: 10-methyl-3-hydroxy-dodecanoyl-ACP hydro-lyase | 10-methyl-3-hydroxy-dodecanoyl-ACP => 10-methyl-trans-dodec-2-enoyl-ACP + H2O | cytosol | - | 556268.6.peg.764 | -
EAR10M12x: 10-methyl-trans-dodec-2-enoyl-ACPNAD+ oxidoreductase (A-specific) | 10-methyl-trans-dodec-2-enoyl-ACP + H+ + NADH => 10-methyl-dodecanoyl-ACP + NAD+ | cytosol | - | 556268.6.peg.1572 | -
3OAS10M12: 10-methyl-dodecanoyl-ACPmalonyl-[acyl-carrier-protein] C-acyltransferase (decarboxylating) | 10-methyl-dodecanoyl-ACP + H+ + Malonyl-[acyl-carrier protein] => 12-methyl-3-oxo-tetra-decanoyl-ACP + acyl carrier protein + CO2 | cytosol | - | 556268.6.peg.111 and 556268.6.peg.115 | -
3OAR12M14: 12-methyl-3-oxo-tetra-decanoyl-ACPNADP+ oxidoreductase | 12-methyl-3-oxo-tetra-decanoyl-ACP + H+ + NADPH <=> 12-methyl-3-hydroxy-tetra-decanoyl-ACP + NADP+ | cytosol | - | 556268.6.peg.113 or 556268.6.peg.277 or 556268.6.peg.292 | -
3HAD12M14: 12-methyl-3-hydroxy-tetra-decanoyl-ACP hydro-lyase | 12-methyl-3-hydroxy-tetra-decanoyl-ACP => 12-methyl-trans-tetra-dec-2-enoyl-ACP + H2O | cytosol | - | 556268.6.peg.764 | -
EAR12M14x: 12-methyl-trans-tetra-dec-2-enoyl-ACPNAD+ oxidoreductase (A-specific) | 12-methyl-trans-tetra-dec-2-enoyl-ACP + H+ + NADH => 12-methyl-tetra-decanoyl-ACP + NAD+ | cytosol | - | 556268.6.peg.1572 | -
3OAS12M14: 12-methyl-tetra-decanoyl-ACPmalonyl-[acyl-carrier-protein] C-acyltransferase (decarboxylating) | 12-methyl-tetra-decanoyl-ACP + H+ + Malonyl-[acyl-carrier protein] => 14-methyl-3-oxo-hexa-decanoyl-ACP + acyl carrier protein + CO2 | cytosol | - | 556268.6.peg.111 and 556268.6.peg.115 | -
3OAR14M16: 14-methyl-3-oxo-hexa-decanoyl-ACPNADP+ oxidoreductase | 14-methyl-3-oxo-hexa-decanoyl-ACP + H+ + NADPH <=> 14-methyl-3-hydroxy-hexa-decanoyl-ACP + NADP+ | cytosol | - | 556268.6.peg.113 or 556268.6.peg.277 or 556268.6.peg.292 | -
3HAD14M16: 14-methyl-3-hydroxy-hexa-decanoyl-ACP hydro-lyase | 14-methyl-3-hydroxy-hexa-decanoyl-ACP => 14-methyl-trans-hexa-dec-2-enoyl-ACP + H2O | cytosol | - | 556268.6.peg.764 | -
EAR14M16x: 14-methyl-trans-hexa-dec-2-enoyl-ACPNAD+ oxidoreductase (A-specific) | 14-methyl-trans-hexa-dec-2-enoyl-ACP + H+ + NADH => 14-methyl-hexa-decanoyl-ACP + NAD+ | cytosol | - | 556268.6.peg.1572 | -
ECOAH1: 3-hydroxyacyl-CoA dehydratase (3-hydroxybutanoyl-CoA) | (S)-3-hydroxybutanoyl-CoA(4-) <=> crotonoyl-CoA(4-) + H2O | cytosol | 4.2.1.150, 4.2.1.17, 4.2.1.55 | 556268.6.peg.94 | -
ECOAH12: 3-hydroxyacyl-CoA dehydratase (3-hydroxyisobutyryl-CoA) | 2-Methylprop-2-enoyl-CoA + H2O => (S)-3-Hydroxyisobutyryl-CoA | cytosol | 4.2.1.17 | 556268.6.peg.94 | -
ECOAH2: 3-hydroxyacyl-CoA dehydratase (3-hydroxyhexanoyl-CoA) | (S)-3-Hydroxyhexanoyl-CoA <=> H2O + trans-Hex-2-enoyl-CoA | cytosol | 4.2.1.17, 4.2.1.74 | 556268.6.peg.94 | -
ECOAH3: 3-hydroxyacyl-CoA dehydratase (3-hydroxyoctanoyl-CoA) | (S)-3-Hydroxyoctanoyl-CoA <=> H2O + trans-Oct-2-enoyl-CoA | cytosol | 4.2.1.17, 4.2.1.74 | 556268.6.peg.94 | -
ECOAH4: 3-hydroxyacyl-CoA dehydratase (3-hydroxydecanoyl-CoA) | (S)-3-Hydroxydecanoyl-CoA <=> trans-Dec-2-enoyl-CoA + H2O | cytosol | 4.2.1.17, 4.2.1.74 | 556268.6.peg.94 | -
ECOAH5: 3-hydroxyacyl-CoA dehydratase (3-hydroxydodecanoyl-CoA) | (S)-3-Hydroxydodecanoyl-CoA <=> trans-Dodec-2-enoyl-CoA + H2O | cytosol | 4.2.1.17, 4.2.1.74 | 556268.6.peg.94 | -
ECOAH6: 3-hydroxyacyl-CoA dehydratase (3-hydroxytetradecanoyl-CoA) | (S)-3-Hydroxytetradecanoyl-CoA <=> H2O + trans-Tetradec-2-enoyl-CoA | cytosol | 4.2.1.17, 4.2.1.74 | 556268.6.peg.94 | -
ECOAH7: 3-hydroxyacyl-CoA dehydratase (3-hydroxyhexadecanoyl-CoA) | (S)-3-Hydroxyhexadecanoyl-CoA <=> H2O + trans-Hexadec-2-enoyl-CoA | cytosol | 4.2.1.17, 4.2.1.74 | 556268.6.peg.94 | -
ECOAH9: 2-Methylprop-2-enoyl-CoA (2-Methylbut-2-enoyl-CoA) | 2-methylcrotonoyl-CoA(4-) + H2O <=> (2S,3S)-3-hydroxy-2-methylbutanoyl-CoA(4-) | cytosol | - | 556268.6.peg.94 | -
KAS14: beta-ketoacyl-ACP synthase | Acetyl-ACP + H+ + Malonyl-[acyl-carrier protein] => acyl carrier protein + Acetoacetyl-ACP + CO2 | cytosol | 2.3.1.-, 2.3.1.179, 2.3.1.180 | 556268.6.peg.111 and 556268.6.peg.115 | -
3OAR40: 3-oxoacyl-[acyl-carrier-protein] reductase (n-C4:0) | Acetoacetyl-ACP + H+ + NADPH <=> (3R)-3-Hydroxyacyl-[acyl-carrier protein] + NADP+ | cytosol | 1.1.1.100 | 556268.6.peg.113 or 556268.6.peg.277 or 556268.6.peg.292 | -
3HAD40: 3-hydroxyacyl-[acyl-carrier-protein] dehydratase (n-C4:0) | (3R)-3-Hydroxyacyl-[acyl-carrier protein] => But-2-enoyl-[acyl-carrier protein] + H2O | cytosol | 4.2.1.58 | 556268.6.peg.764 | -
EAR40x: enoyl-[acyl-carrier-protein] reductase (NADH) (n-C4:0) | But-2-enoyl-[acyl-carrier protein] + H+ + NADH => Butyryl-ACP (n-C4:0ACP) + NAD+ | cytosol | 2.3.1.- | 556268.6.peg.1572 | -
3OAS60: 3-oxoacyl-[acyl-carrier-protein] synthase (n-C6:0) | Butyryl-ACP (n-C4:0ACP) + H+ + Malonyl-[acyl-carrier protein] => 3-Oxohexanoyl-[acyl-carrier protein] + acyl carrier protein + CO2 | cytosol | 2.3.1.86 | 556268.6.peg.111 and 556268.6.peg.115 | -
3OAR60: 3-oxoacyl-[acyl-carrier-protein] reductase (n-C6:0) | 3-Oxohexanoyl-[acyl-carrier protein] + H+ + NADPH <=> (R)-3-Hydroxyhexanoyl-[acyl-carrier protein] + NADP+ | cytosol | 1.1.1.100, 2.3.1.-, 2.3.1.85 | 556268.6.peg.113 or 556268.6.peg.277 or 556268.6.peg.292 | -
3HAD60: 3-hydroxyacyl-[acyl-carrier-protein] dehydratase (n-C6:0) | (R)-3-Hydroxyhexanoyl-[acyl-carrier protein] => H2O + trans-Hex-2-enoyl-[acyl-carrier protein] | cytosol | 2.3.1.-, 2.3.1.85, 2.3.1.86 | 556268.6.peg.764 | -
EAR60x: enoyl-[acyl-carrier-protein] reductase (NADH) (n-C6:0) | H+ + NADH + trans-Hex-2-enoyl-[acyl-carrier protein] => Hexanoyl-ACP (n-C6:0ACP) + NAD+ | cytosol | 2.3.1.- | 556268.6.peg.1572 | -
3OAS80: 3-oxoacyl-[acyl-carrier-protein] synthase (n-C8:0) | H+ + Hexanoyl-ACP (n-C6:0ACP) + Malonyl-[acyl-carrier protein] => 3-Oxooctanoyl-[acyl-carrier protein] + acyl carrier protein + CO2 | cytosol | 2.3.1.86 | 556268.6.peg.111 and 556268.6.peg.115 | -
3OAR80: 3-oxoacyl-[acyl-carrier-protein] reductase (n-C8:0) | 3-Oxooctanoyl-[acyl-carrier protein] + H+ + NADPH <=> (R)-3-Hydroxyoctanoyl-[acyl-carrier protein] + NADP+ | cytosol | 1.1.1.100, 2.3.1.-, 2.3.1.85 | 556268.6.peg.113 or 556268.6.peg.277 or 556268.6.peg.292 | -
3HAD80: 3-hydroxyacyl-[acyl-carrier-protein] dehydratase (n-C8:0) | (R)-3-Hydroxyoctanoyl-[acyl-carrier protein] => H2O + trans-Oct-2-enoyl-[acyl-carrier protein] | cytosol | 2.3.1.-, 2.3.1.85, 2.3.1.86 | 556268.6.peg.764 | -
EAR80x: enoyl-[acyl-carrier-protein] reductase (NADH) (n-C8:0) | H+ + NADH + trans-Oct-2-enoyl-[acyl-carrier protein] => NAD+ + Octanoyl-ACP (n-C8:0ACP) | cytosol | 2.3.1.- | 556268.6.peg.1572 | -
3OAS100: 3-oxoacyl-[acyl-carrier-protein] synthase (n-C10:0) | H+ + Malonyl-[acyl-carrier protein] + Octanoyl-ACP (n-C8:0ACP) => 3-Oxodecanoyl-[acyl-carrier protein] + acyl carrier protein + CO2 | cytosol | 2.3.1.86 | 556268.6.peg.111 and 556268.6.peg.115 | -
3OAR100: 3-oxoacyl-[acyl-carrier-protein] reductase (n-C10:0) | 3-Oxodecanoyl-[acyl-carrier protein] + H+ + NADPH <=> (R)-3-Hydroxydecanoyl-[acyl-carrier protein] + NADP+ | cytosol | 1.1.1.100, 2.3.1.-, 2.3.1.85 | 556268.6.peg.113 or 556268.6.peg.277 or 556268.6.peg.292 | -
3HAD100: 3-hydroxyacyl-[acyl-carrier-protein] dehydratase (n-C10:0) | (R)-3-Hydroxydecanoyl-[acyl-carrier protein] => H2O + trans-Dec-2-enoyl-[acyl-carrier protein] | cytosol | 2.3.1.-, 2.3.1.85, 2.3.1.86 | 556268.6.peg.764 | -
EAR100x: enoyl-[acyl-carrier-protein] reductase (NADH) (n-C10:0) | H+ + NADH + trans-Dec-2-enoyl-[acyl-carrier protein] => Decanoyl-ACP (n-C10:0ACP) + NAD+ | cytosol | 2.3.1.- | 556268.6.peg.1572 | -
3OAS120: 3-oxoacyl-[acyl-carrier-protein] synthase (n-C12:0) | Decanoyl-ACP (n-C10:0ACP) + H+ + Malonyl-[acyl-carrier protein] => 3-Oxododecanoyl-[acyl-carrier protein] + acyl carrier protein + CO2 | cytosol | 2.3.1.86 | 556268.6.peg.111 and 556268.6.peg.115 | -
3OAR120: 3-oxoacyl-[acyl-carrier-protein] reductase (n-C12:0) | 3-Oxododecanoyl-[acyl-carrier protein] + H+ + NADPH <=> (R)-3-Hydroxydodecanoyl-[acyl-carrier protein] + NADP+ | cytosol | 1.1.1.100, 2.3.1.-, 2.3.1.85 | 556268.6.peg.113 or 556268.6.peg.277 or 556268.6.peg.292 | -
3HAD120: 3-hydroxyacyl-[acyl-carrier-protein] dehydratase (n-C12:0) | (R)-3-Hydroxydodecanoyl-[acyl-carrier protein] => H2O + trans-Dodec-2-enoyl-[acyl-carrier protein] | cytosol | 2.3.1.-, 2.3.1.85, 2.3.1.86 | 556268.6.peg.764 | -
EAR120x: enoyl-[acyl-carrier-protein] reductase (NADH) (n-C12:0) | H+ + NADH + trans-Dodec-2-enoyl-[acyl-carrier protein] => Dodecanoyl-ACP (n-C12:0ACP) + NAD+ | cytosol | 2.3.1.- | 556268.6.peg.1572 | -
3OAS140: 3-oxoacyl-[acyl-carrier-protein] synthase (n-C14:0) | Dodecanoyl-ACP (n-C12:0ACP) + H+ + Malonyl-[acyl-carrier protein] => 3-Oxotetradecanoyl-[acyl-carrier protein] + acyl carrier protein + CO2 | cytosol | 2.3.1.86 | 556268.6.peg.111 and 556268.6.peg.115 | -
3OAR140: 3-oxoacyl-[acyl-carrier-protein] reductase (n-C14:0) | 3-Oxotetradecanoyl-[acyl-carrier protein] + H+ + NADPH <=> (R)-3-Hydroxytetradecanoyl-[acyl-carrier protein] + NADP+ | cytosol | 1.1.1.100, 2.3.1.-, 2.3.1.85 | 556268.6.peg.113 or 556268.6.peg.277 or 556268.6.peg.292 | -
3HAD140: 3-hydroxyacyl-[acyl-carrier-protein] dehydratase (n-C14:0) | (R)-3-Hydroxytetradecanoyl-[acyl-carrier protein] => H2O + trans-Tetradec-2-enoyl-[acyl-carrier protein] | cytosol | 2.3.1.-, 2.3.1.85, 2.3.1.86 | 556268.6.peg.764 | -
EAR140x: enoyl-[acyl-carrier-protein] reductase (NADH) (n-C14:0) | H+ + NADH + trans-Tetradec-2-enoyl-[acyl-carrier protein] => Myristoyl-ACP (n-C14:0ACP) + NAD+ | cytosol | 2.3.1.- | 556268.6.peg.1572 | -
3OAS160: 3-oxoacyl-[acyl-carrier-protein] synthase (n-C16:0) | H+ + Malonyl-[acyl-carrier protein] + Myristoyl-ACP (n-C14:0ACP) => 3-Oxohexadecanoyl-[acyl-carrier protein] + acyl carrier protein + CO2 | cytosol | 2.3.1.86 | 556268.6.peg.111 and 556268.6.peg.115 | -
3OAR160: 3-oxoacyl-[acyl-carrier-protein] reductase (n-C16:0) | 3-Oxohexadecanoyl-[acyl-carrier protein] + H+ + NADPH <=> R-3-hydroxypalmitoyl-[acyl-carrier protein] + NADP+ | cytosol | 1.1.1.100, 2.3.1.-, 2.3.1.85 | 556268.6.peg.113 or 556268.6.peg.277 or 556268.6.peg.292 | -
3HAD160: 3-hydroxyacyl-[acyl-carrier-protein] dehydratase (n-C16:0) | R-3-hydroxypalmitoyl-[acyl-carrier protein] => H2O + trans-Hexadec-2-enoyl-[acyl-carrier protein] | cytosol | 2.3.1.-, 2.3.1.85, 2.3.1.86 | 556268.6.peg.764 | -
EAR160x: enoyl-[acyl-carrier-protein] reductase (NADH) (n-C16:0) | H+ + NADH + trans-Hexadec-2-enoyl-[acyl-carrier protein] => NAD+ + Palmitoyl-ACP (n-C16:0ACP) | cytosol | 1.3.1.9 | 556268.6.peg.1572 | -
3OAS180: 3-oxoacyl-[acyl-carrier-protein] synthase (n-C18:0) | H+ + Malonyl-[acyl-carrier protein] + Palmitoyl-ACP (n-C16:0ACP) => 3-Oxooctadecanoyl-[acyl-carrier protein] + acyl carrier protein + CO2 | cytosol | 2.3.1.41 | 556268.6.peg.111 and 556268.6.peg.115 | -
3OAR180: 3-oxoacyl-[acyl-carrier-protein] reductase (n-C18:0) | 3-Oxooctadecanoyl-[acyl-carrier protein] + H+ + NADPH <=> (R)-3-Hydroxyoctadecanoyl-[acyl-carrier protein] + NADP+ | cytosol | 1.1.1.100 | 556268.6.peg.113 or 556268.6.peg.277 or 556268.6.peg.292 | -
3HAD180: 3-hydroxyacyl-[acyl-carrier-protein] dehydratase (n-C18:0) | (R)-3-Hydroxyoctadecanoyl-[acyl-carrier protein] => H2O + trans-octadec-2-enoyl-[acyl-carrier protein] | cytosol | 2.3.1.-, 4.2.1.-, 4.2.1.61 | 556268.6.peg.764 | -
EAR180x: enoyl-[acyl-carrier-protein] reductase (NADH) (n-C18:0) | H+ + NADH + trans-octadec-2-enoyl-[acyl-carrier protein] => NAD+ + Octadecanoyl-ACP (n-C18:0ACP) | cytosol | 1.3.1.9 | 556268.6.peg.1572 | -
KAS_HP: 3-hydroxy-palmetoyl-ACP synthesis | 2 H+ + Malonyl-[acyl-carrier protein] + Myristoyl-ACP (n-C14:0ACP) + NADPH => R-3-hydroxypalmitoyl-[acyl-carrier protein] + acyl carrier protein + CO2 + NADP+ | cytosol | - | - | -

Genes: 556268.6.peg.764, 556268.6.peg.113, 556268.6.peg.277, 556268.6.peg.292, 556268.6.peg.111, 556268.6.peg.115, 556268.6.peg.1572, 556268.6.peg.94